Streptomycin biosynthesis in Halorhodospira halophila (strain DSM 244 / SL1)
Subsystem of Path2Models BMID000000141905, a genome-scale metabolic model of Halorhodospira halophila (strain DSM 244 / SL1). It holds 4 reactions and 4 genes.
The model assigns no subsystems; reactions are grouped by the KEGG pathway of their KEGG reaction, so a group may be only a fragment of its pathway. Arrows are two-way because the pipeline did not curate directions.

reaction | equation | compartment | EC | gene rule | PMID
ATP:D-glucose 6-phosphotransferase | H(+) + beta-D-glucose 6-phosphate(2-) + ADP ⇌ ATP + D-glucopyranose | intracellular | 2.7.1.1, 2.7.1.2 | Hhal_1119 | -
alpha-D-Glucose 1-phosphate 1,6-phosphomutase | beta-D-glucose 6-phosphate(2-) ⇌ alpha-D-glucose 1-phosphate(2-) | intracellular | 5.4.2.2, 5.4.2.5 | Hhal_2297 | -
1D-myo-inositol-3-phosphate lyase (isomerizing) | beta-D-glucose 6-phosphate(2-) ⇌ 1D-myo-inositol 3-phosphate(2-) | intracellular | 5.5.1.4 | - | -
1D-myo-Inositol 3-phosphate phosphohydrolase | H2O + 1D-myo-inositol 3-phosphate(2-) ⇌ myo-inositol + phosphate | intracellular | 3.1.3.25 | Hhal_1796 or MetaCyc_GI3I_2372_MONOMER | -

Genes: Hhal_1119, Hhal_1796, MetaCyc_GI3I_2372_MONOMER, Hhal_2297